One subsystem of Model Exported from COBRA Toolbox (emilpaulitz/PCM), a genome-scale metabolic model of an organism or community that the file does not name: 56 reactions and 25 genes.

1. 1-(5'-phosphoribosyl)-5-amino-4-(N-succinocarboxamide)-imidazole AMP-lyase, EC 4.3.2.2
   (2S)-2-[5-amino-1-(5-O-phosphonato-beta-D-ribosyl)imidazole-4-carboxamido]succinate + 1.83548 prot_G00120 → 5-amino-1-(5-phospho-D-ribosyl)imidazole-4-carboxamide + Fumarate  (chloroplast)
   Genes: ATKyr_1_1G41430

2. 1-(5'-phosphoribosyl)-5-amino-4-(N-succinocarboxamide)-imidazole AMP-lyase, EC 4.3.2.2
   (2S)-2-[5-amino-1-(5-O-phosphonato-beta-D-ribosyl)imidazole-4-carboxamido]succinate + 1.85419 prot_G01184 → 5-amino-1-(5-phospho-D-ribosyl)imidazole-4-carboxamide + Fumarate  (chloroplast)
   Genes: ATKyr_1_4G25870

3. IMP_L-Aspartate ligase, EC 6.3.4.4
   Aspartate + Inosine 5-Monophosphate + Guanosine triphosphate + 2.22742 prot_G00783 → Orthophosphate + 2 H+, proton + adenylo-succinate + Guanosine diphosphate  (chloroplast)
   Genes: ATKyr_1_3G52640

4. AMP aminohydrolase, EC 3.5.4.17, 3.5.4.6
   Adenosine 5-monophosphate + H2O, water + H+, proton + 0.446876 prot_standard → Inosine 5-Monophosphate + Ammonia  (chloroplast)
   Note: Evidence and GPR from Uniprot or BRENDA

5. IMP 1,2-hydrolase (decyclizing), EC 3.5.4.10
   H2O, water + Inosine 5-Monophosphate + 1.74832 prot_G00417 → 5-Formamidoimidazole-4-carboxamide ribotide  (chloroplast)
   Genes: ATKyr_1_2G35590

6. IMP 1,2-hydrolase (decyclizing) (reversible), EC 3.5.4.10
   5-Formamidoimidazole-4-carboxamide ribotide + 1.74832 prot_G00417 → H2O, water + Inosine 5-Monophosphate  (chloroplast)
   Genes: ATKyr_1_2G35590

7. ATP pyrophosphohydrolase, EC 3.1.4.1, 3.6.1.8, 3.6.1.9
   H2O, water + Adenosine 5-triphosphate + 0.446876 prot_standard → Adenosine 5-monophosphate + Diphosphate, Pyrophosphate + H+, proton  (chloroplast)

8. ATP:AMP phosphotransferase, EC 2.7.4.3
   Adenosine 5-monophosphate + Adenosine 5-triphosphate + 0.0174127 prot_G01424 → 2 Adenosine 5-diphosphate  (chloroplast)
   Genes: ATKyr_1_5G35640

9. ATP:AMP phosphotransferase (reversible), EC 2.7.4.3
   2 Adenosine 5-diphosphate + 0.0174127 prot_G01424 → Adenosine 5-monophosphate + Adenosine 5-triphosphate  (chloroplast)
   Genes: ATKyr_1_5G35640

10. adenosine 5'-monophosphate phosphohydrolase, EC 3.1.3.5
   Adenosine 5-monophosphate + H2O, water + 0.446876 prot_standard → Orthophosphate + Adenosine  (chloroplast)
   Note: Evidence and GPR from Uniprot or BRENDA

11. ATP:adenosine 5'-phosphotransferase, EC 2.7.1.20
   Adenosine 5-triphosphate + Adenosine + 0.446876 prot_standard → Adenosine 5-monophosphate + Adenosine 5-diphosphate + H+, proton  (chloroplast)
   Note: Evidence and GPR from Uniprot or BRENDA

12. AMP:diphosphate phospho-D-ribosyltransferase, EC 2.4.2.7
   Adenosine 5-monophosphate + Diphosphate, Pyrophosphate + 0.0271564 prot_P31166 → Adenine + 5-Phosphoribosyl 1-pyrophosphate  (chloroplast)
   Genes: At1g27450

13. AMP:diphosphate phospho-D-ribosyltransferase (reversible), EC 2.4.2.7
   Adenine + 5-Phosphoribosyl 1-pyrophosphate + 0.785876 prot_P31166 → Adenosine 5-monophosphate + Diphosphate, Pyrophosphate  (chloroplast)
   Genes: At1g27450

14. guanosine-3',5'-bis(diphosphate) 3'-diphosphohydrolase (reversible), EC 3.1.7.2
   Diphosphate, Pyrophosphate + H+, proton + Guanosine diphosphate + 0.446876 prot_standard → H2O, water + Guanosine 3',5'-bis(diphosphate)  (chloroplast)
   Note: Evidence and GPR from Uniprot or BRENDA

15. GTP phosphohydrolase, EC 3.6.1.5, 3.6.5.1, 3.6.5.2, 3.6.5.3
   H2O, water + Guanosine triphosphate + 0.446876 prot_standard → Orthophosphate + H+, proton + Guanosine diphosphate  (chloroplast)
   Note: Imported from aragem model, gpr from Uniprot

16. ATP:GMP phosphotransferase (reversible), EC 2.7.4.8
   Adenosine 5-diphosphate + 2 H+, proton + Guanosine diphosphate + 0.126103 prot_Q94JM2 → Adenosine 5-triphosphate + GMP  (chloroplast)
   Genes: At3g06200
   Note: Imported from aragem model, gpr from Uniprot

17. ATP:GDP phosphotransferase, EC 2.7.4.6
   Adenosine 5-triphosphate + Guanosine diphosphate + 0.00284732 prot_G01552 → Adenosine 5-diphosphate + Guanosine triphosphate  (chloroplast)
   Genes: ATKyr_1_5G61920

18. ATP:IDP phosphotransferase (reversible), EC 2.7.4.6
   Adenosine 5-diphosphate + ITP + 0.00284732 prot_G01552 → Adenosine 5-triphosphate + H+, proton + IDP  (chloroplast)
   Genes: ATKyr_1_5G61920

19. ATP:GMP phosphotransferase, EC 2.7.4.8
   Adenosine 5-triphosphate + GMP + 0.126103 prot_Q94JM2 → Adenosine 5-diphosphate + 2 H+, proton + Guanosine diphosphate  (chloroplast)
   Genes: At3g06200
   Note: Imported from aragem model, gpr from Uniprot

20. 2'-deoxyadenosine 5'-diphosphate:oxidized-thioredoxin 2'-oxidoreductase, EC 1.17.4.1
   Adenosine 5-diphosphate + Thioredoxin + 0.446876 prot_standard → H2O, water + dADP + Thioredoxin disulfide  (chloroplast)
   Note: Evidence and GPR from Uniprot or BRENDA

21. guanosine-3',5'-bis(diphosphate) 3'-diphosphohydrolase, EC 3.1.7.2
   H2O, water + Guanosine 3',5'-bis(diphosphate) + 0.446876 prot_standard → Diphosphate, Pyrophosphate + H+, proton + Guanosine diphosphate  (chloroplast)
   Note: Evidence and GPR from Uniprot or BRENDA

22. 5-phosphoribosylamine:diphosphate phospho-alpha-D-ribosyltransferase (glutamate-amidating), EC 2.4.2.14
   Diphosphate, Pyrophosphate + Glutamate + 5-phospho-beta-D-ribosylaminium + 0.00689183 prot_G00506 → H2O, water + Glutamine + 5-Phosphoribosyl 1-pyrophosphate  (chloroplast)
   Genes: ATKyr_1_2G18080

23. ADP-ribose ribophosphohydrolase, EC 3.6.1.13, 3.6.1.21, 3.6.1.53
   H2O, water + ADP-ribose + 71.2824 prot_P93740 → Adenosine 5-monophosphate + 4 H+, proton + D-Ribose 5-phosphate  (chloroplast)
   Genes: At2g42070
   Note: Imported from aragem model, gpr from Uniprot

24. ATP:adenylylsulfate 3'-phosphotransferase, EC 2.7.1.25
   Adenosine 5-triphosphate + 3 H+, proton + Adenosine 5-phosphosulfate + 0.165483 prot_Q43295 → Adenosine 5-diphosphate + 3'-Phosphoadenylyl sulfate  (chloroplast)
   Genes: At2g14750
   Note: Imported from aragem model, gpr from Uniprot

25. ATP:adenylylsulfate 3'-phosphotransferase, EC 2.7.1.25
   Adenosine 5-triphosphate + 3 H+, proton + Adenosine 5-phosphosulfate + 0.17765 prot_O49196 → Adenosine 5-diphosphate + 3'-Phosphoadenylyl sulfate  (chloroplast)
   Genes: At4g39940
   Note: Imported from aragem model, gpr from Uniprot

26. ATP:adenylylsulfate 3'-phosphotransferase, EC 2.7.1.25
   Adenosine 5-triphosphate + 3 H+, proton + Adenosine 5-phosphosulfate + 0.18925 prot_Q84JF0 → Adenosine 5-diphosphate + 3'-Phosphoadenylyl sulfate  (chloroplast)
   Genes: At5g67520
   Note: Imported from aragem model, gpr from Uniprot

27. ATP:IDP phosphotransferase, EC 2.7.4.6
   Adenosine 5-triphosphate + H+, proton + IDP + 0.00284732 prot_G01552 → Adenosine 5-diphosphate + ITP  (chloroplast)
   Genes: ATKyr_1_5G61920

28. D-Ribose 1,5-phosphomutase (reversible), EC 5.4.2.2
   2 H+, proton + D-Ribose 5-phosphate + 0.0474518 prot_Q9SCY0 → alpha-D-Ribose 1-phosphate  (chloroplast)
   Genes: At5g51820

29. D-Ribose 1,5-phosphomutase, EC 5.4.2.2
   alpha-D-Ribose 1-phosphate + 0.0474518 prot_Q9SCY0 → 2 H+, proton + D-Ribose 5-phosphate  (chloroplast)
   Genes: At5g51820

30. IMP:NAD+ oxidoreductase, EC 1.1.1.205
   H2O, water + H+, proton + Inosine 5-Monophosphate + NAD+ + 0.446876 prot_standard → NADH + Xanthosine 5'-phosphate  (chloroplast)
   Note: Evidence and GPR from Uniprot or BRENDA

31. IMP:NAD+ oxidoreductase (reversible), EC 1.1.1.205
   NADH + Xanthosine 5'-phosphate + 0.446876 prot_standard → H2O, water + H+, proton + Inosine 5-Monophosphate + NAD+  (chloroplast)
   Note: Evidence and GPR from Uniprot or BRENDA

32. ADP-ribose ribophosphohydrolase, EC 3.6.1.13, 3.6.1.21, 3.6.1.53
   H2O, water + ADP-ribose + 79.2917 prot_Q9SZ63 → Adenosine 5-monophosphate + 4 H+, proton + D-Ribose 5-phosphate  (chloroplast)
   Genes: At4g11980
   Note: Imported from aragem model, gpr from Uniprot

33. ATP:guanosine 5'-phosphotransferase, EC 2.7.1.73
   Adenosine 5-triphosphate + H+, proton + Guanosine + 0.446876 prot_standard → Adenosine 5-diphosphate + GMP  (chloroplast)
   Note: Evidence and GPR from Uniprot or BRENDA

34. guanosine 5'-monophosphate phosphohydrolase, EC 3.1.3.5
   H2O, water + GMP + 0.446876 prot_standard → Orthophosphate + 2 H+, proton + Guanosine  (chloroplast)
   Note: Evidence and GPR from Uniprot or BRENDA

35. ATP:dGDP phosphotransferase, EC 2.7.4.6
   Adenosine 5-triphosphate + H+, proton + dGDP + 0.00342846 prot_O49203 → Adenosine 5-diphosphate + dGTP  (chloroplast)
   Genes: At4g11010

36. ATP:dGDP phosphotransferase, EC 2.7.4.6
   Adenosine 5-triphosphate + H+, proton + dGDP + 0.00343365 prot_Q8LAH8 → Adenosine 5-diphosphate + dGTP  (chloroplast)
   Genes: At4g23900

37. ATP:dGDP phosphotransferase, EC 2.7.4.6
   Adenosine 5-triphosphate + H+, proton + dGDP + 0.00340394 prot_O64903 → Adenosine 5-diphosphate + dGTP  (chloroplast)
   Genes: At5g63310

38. 2'-deoxyguanosine 5'-diphosphate:oxidized-thioredoxin 2'-oxidoreductase, EC 1.17.4.1
   3 H+, proton + Thioredoxin + Guanosine diphosphate + 0.446876 prot_standard → H2O, water + Thioredoxin disulfide + dGDP  (chloroplast)
   Note: Evidence and GPR from Uniprot or BRENDA

39. 5-phosphoribosylamine:diphosphate phospho-alpha-D-ribosyltransferase (glutamate-amidating) (reversible), EC 2.4.2.14
   H2O, water + Glutamine + 5-Phosphoribosyl 1-pyrophosphate + 0.00689183 prot_G00506 → Diphosphate, Pyrophosphate + Glutamate + 5-phospho-beta-D-ribosylaminium  (chloroplast)
   Genes: ATKyr_1_2G18080

40. 5-phosphoribosylamine:diphosphate phospho-alpha-D-ribosyltransferase (glutamate-amidating), EC 2.4.2.14
   Diphosphate, Pyrophosphate + Glutamate + 5-phospho-beta-D-ribosylaminium + 0.00679554 prot_G01199 → H2O, water + Glutamine + 5-Phosphoribosyl 1-pyrophosphate  (chloroplast)
   Genes: ATKyr_1_4G42110

41. 5-phosphoribosylamine:diphosphate phospho-alpha-D-ribosyltransferase (glutamate-amidating) (reversible), EC 2.4.2.14
   H2O, water + Glutamine + 5-Phosphoribosyl 1-pyrophosphate + 0.00679554 prot_G01199 → Diphosphate, Pyrophosphate + Glutamate + 5-phospho-beta-D-ribosylaminium  (chloroplast)
   Genes: ATKyr_1_4G42110

42. 5-phosphoribosylamine:diphosphate phospho-alpha-D-ribosyltransferase (glutamate-amidating), EC 2.4.2.14
   Diphosphate, Pyrophosphate + Glutamate + 5-phospho-beta-D-ribosylaminium + 0.00647396 prot_G01125 → H2O, water + Glutamine + 5-Phosphoribosyl 1-pyrophosphate  (chloroplast)
   Genes: ATKyr_1_4G46130

43. 5-phosphoribosylamine:diphosphate phospho-alpha-D-ribosyltransferase (glutamate-amidating) (reversible), EC 2.4.2.14
   H2O, water + Glutamine + 5-Phosphoribosyl 1-pyrophosphate + 0.00647396 prot_G01125 → Diphosphate, Pyrophosphate + Glutamate + 5-phospho-beta-D-ribosylaminium  (chloroplast)
   Genes: ATKyr_1_4G46130

44. xanthosine-5'-phosphate:L-glutamine amido-ligase (AMP-forming), EC 6.3.5.2
   H2O, water + Adenosine 5-triphosphate + Glutamine + Xanthosine 5'-phosphate + 0.446876 prot_standard → Adenosine 5-monophosphate + Diphosphate, Pyrophosphate + Glutamate + 2 H+, proton + GMP  (chloroplast)
   Note: Evidence and GPR from Uniprot or BRENDA

45. 1-(5-phospho-D-ribosyl)-5-amino-4-imidazolecarboxylate carboxy-lyase, EC 4.1.1.21
   H+, proton + 5-amino-1-(5-phosphonato-D-ribosyl)imidazolium-4-carboxylate + 0.209697 prot_G00486 → 5-Aminoimidazole ribonucleotide + CO2, carbon dioxide  (chloroplast)
   Genes: ATKyr_1_2G38130

46. 1-(5-phospho-D-ribosyl)-5-amino-4-imidazolecarboxylate carboxy-lyase (reversible), EC 4.1.1.21
   5-Aminoimidazole ribonucleotide + CO2, carbon dioxide + 0.209697 prot_G00486 → H+, proton + 5-amino-1-(5-phosphonato-D-ribosyl)imidazolium-4-carboxylate  (chloroplast)
   Genes: ATKyr_1_2G38130

47. rxn01375, EC 3.6.1.21
   H2O, water + ADP-ribose + 1.50063 prot_Q9SZ63 → Adenosine 5-monophosphate + 2 H+, proton + alpha-D-Ribose 1-phosphate  (chloroplast)
   Genes: At4g11980
   Note: Imported from aragem model, gpr from Uniprot

48. xanthosine-5'-phosphate:ammonia ligase (AMP-forming), EC 6.3.5.2
   Adenosine 5-triphosphate + Xanthosine 5'-phosphate + Ammonia + 0.446876 prot_standard → Adenosine 5-monophosphate + Diphosphate, Pyrophosphate + 2 H+, proton + GMP  (chloroplast)
   Note: Evidence and GPR from Uniprot or BRENDA

49. ATP:dADP phosphotransferase, EC 2.7.4.6
   Adenosine 5-triphosphate + dADP + 0.00284732 prot_G01552 → Adenosine 5-diphosphate + dATP  (chloroplast)
   Genes: ATKyr_1_5G61920

50. ATP:GTP 3'-diphosphotransferase, EC 2.7.6.5
   Adenosine 5-triphosphate + Guanosine triphosphate + 0.174355 prot_Q9SYH1 → Adenosine 5-monophosphate + Guanosine 3'-diphosphate 5'-triphosphate  (chloroplast)
   Genes: At1g54130
   Note: Imported from aragem model, gpr from Uniprot

51. ATP:GTP 3'-diphosphotransferase, EC 2.7.6.5
   Adenosine 5-triphosphate + Guanosine triphosphate + 0.172887 prot_Q9LVJ3 → Adenosine 5-monophosphate + Guanosine 3'-diphosphate 5'-triphosphate  (chloroplast)
   Genes: At3g14050
   Note: Imported from aragem model, gpr from Uniprot

52. ATP:GTP 3'-diphosphotransferase, EC 2.7.6.5
   Adenosine 5-triphosphate + Guanosine triphosphate + 0.145621 prot_Q84R11 → Adenosine 5-monophosphate + Guanosine 3'-diphosphate 5'-triphosphate  (chloroplast)
   Genes: At3g17470
   Note: Imported from aragem model, gpr from Uniprot

53. ATP:GTP 3'-diphosphotransferase, EC 2.7.6.5
   Adenosine 5-triphosphate + Guanosine triphosphate + 0.215857 prot_F4JHA2 → Adenosine 5-monophosphate + Guanosine 3'-diphosphate 5'-triphosphate  (chloroplast)
   Genes: At4g02260
   Note: Imported from aragem model, gpr from Uniprot

54. formate:N1-(5-phospho-beta-D-ribosyl)glycinamide ligase (ADP-forming), EC 6.3.1.21
   Adenosine 5-triphosphate + Formate + 5-phosphoribosylglycineamide + 0.446876 prot_standard → Adenosine 5-diphosphate + Orthophosphate + H+, proton + 5-phosphoribosyl-formylglycinamide  (chloroplast)
   Note: Evidence and GPR from Uniprot or BRENDA

55. N6-(1,2-dicarboxyethyl)AMP AMP-lyase (fumarate-forming), EC 4.3.2.2
   adenylo-succinate + 1.83548 prot_G00120 → Adenosine 5-monophosphate + Fumarate  (chloroplast)
   Genes: ATKyr_1_1G41430

56. N6-(1,2-dicarboxyethyl)AMP AMP-lyase (fumarate-forming), EC 4.3.2.2
   adenylo-succinate + 1.85419 prot_G01184 → Adenosine 5-monophosphate + Fumarate  (chloroplast)
   Genes: ATKyr_1_4G25870

Subsystem: Purine metabolism